Pyrimidine metabolism in an organism or community that the file does not name
Subsystem of AnabaenaPCC7120 (extrevaro/CYANICA), a genome-scale metabolic model of an organism or community that the file does not name. It holds 34 reactions and 27 genes.

1. ATP:nucleoside-diphosphate phosphatransferase (R00156), EC 2.7.4.6
   ATP + UDP <=> ADP + UTP  (vegetative cell cytoplasm)
   Genes: alr3402

2. UTP:ammonia ligase(ADP-forming) (R00571), EC 6.3.4.2
   ATP + NH3 + UTP => ADP + Pi + CTP  (vegetative cell cytoplasm)
   Genes: alr5000

3. CTP aminohydrolase (R00568), EC 3.5.4.13
   H2O + CTP => NH3 + UTP  (vegetative cell cytoplasm)
   Genes: all0066

4. UTP:ammonia ligase(ADP-forming) (R00573), EC 6.3.4.2
   ATP + H2O + L-Glutamine + UTP => ADP + Pi + L-Glutamate + CTP  (vegetative cell cytoplasm)
   Genes: alr5000

5. ATP:nucleoside-diphosphate phosphatransferase (R00570), EC 2.7.4.6
   ATP + CDP <=> ADP + CTP  (vegetative cell cytoplasm)
   Genes: alr3402

6. Uridine triphosphate pyrophosphohydrolase (R00662), EC 3.6.1.19, 3.6.1.8
   H2O + UTP => PPi + UMP  (vegetative cell cytoplasm)
   Genes: all5088 or alr0512

7. ATP:nucleoside-phosphate phosphotransferase (R00158), EC 2.7.4.14, 2.7.4.22, 2.7.4.4
   ATP + UMP <=> ADP + UDP  (vegetative cell cytoplasm)
   Genes: alr1207 or alr2936

8. Uridine 5'-monophosphate phosphohydrolase (R00963), EC 3.1.3.5
   H2O + UMP <=> Pi + Uridine  (vegetative cell cytoplasm)
   Genes: alr3139 or alr4846

9. UMP:pyrophosphate phosphoribosyltransferase (R00966), EC 2.4.2.9
   PPi + UMP <=> 5-Phospho-alpha-D-ribose 1-diphosphate + Uracil  (vegetative cell cytoplasm)
   Genes: all2063 or alr2083

10. Cytosine aminohydrolase (R00974), EC 3.5.4.1
   H2O + Cytosine <=> NH3 + Uracil  (vegetative cell cytoplasm)
   Genes: all3284

11. Orotidine-5'-phosphate:pyrophosphate phosphoribosyltransferase (R01870), EC 2.4.2.10, 4.1.1.23
   PPi + Orotidine 5'-phosphate <=> 5-Phospho-alpha-D-ribose 1-diphosphate + Orotate  (vegetative cell cytoplasm)
   Genes: alr2945 or alr2983

12. Cytidine-5'-monophosphate phosphohydrolase (R00511), EC 3.1.3.5
   H2O + CMP <=> Pi + Cytidine  (vegetative cell cytoplasm)
   Genes: alr3139 or alr4846

13. ATP:CMP phosphotransferase (R00512), EC 2.7.4.14
   ATP + CMP <=> ADP + CDP  (vegetative cell cytoplasm)
   Genes: alr2936

14. 2'-Deoxycytidine diphosphate:oxidized-thioredoxin 2'-oxidoreductase (R02024), EC 1.17.4.1
   CDP + Thioredoxin => H2O + dCDP + Thioredoxin disulfide  (vegetative cell cytoplasm)
   Genes: all4035

15. TRDR (R02016), EC 1.8.1.9
   H+ + NADPH + Thioredoxin disulfide => NADP+ + Thioredoxin  (vegetative cell cytoplasm)
   Genes: all0737 or all4510 or alr2204

16. 2'-Deoxyuridine 5'-diphosphate:oxidized-thioredoxin (R02018), EC 1.17.4.1
   UDP + Thioredoxin => H2O + Thioredoxin disulfide + dUDP  (vegetative cell cytoplasm)
   Genes: all4035

17. ATP:dTMP phosphotransferase (R02098), EC 2.7.4.4, 2.7.4.9
   ATP + dUMP <=> ADP + dUDP  (vegetative cell cytoplasm)
   Genes: all4708

18. ATP:nucleoside-diphosphate phosphatransferase (R02331), EC 2.7.4.6
   ATP + dUDP <=> ADP + dUTP  (vegetative cell cytoplasm)
   Genes: alr3402

19. dUTP nucleotidohydrolase (R02100), EC 3.6.1.19, 3.6.1.23
   dUTP + H2O => dUMP + PPi  (vegetative cell cytoplasm)
   Genes: all5088 or alr0512

20. 5,10-methylenetetrahydrofolate,FADH2:dUMP C-methyltransferase (R06613), EC 2.1.1.148
   H+ + NADPH + 5,10-Methylenetetrahydrofolate + dUMP <=> NADP+ + Tetrahydrofolate + dTMP  (vegetative cell cytoplasm)
   Genes: alr0515

21. Thymidylate 5'-phosphohydrolase (R01569), EC 3.1.3.5
   H2O + dTMP <=> Pi + Thymidine  (vegetative cell cytoplasm)
   Genes: alr3139 or alr4846

22. ATP:dTMP phosphotransferase (R02094), EC 2.7.4.9
   ATP + dTMP <=> ADP + dTDP  (vegetative cell cytoplasm)
   Genes: all4708

23. ATP:nucleoside-diphosphate phosphatransferase (R02093), EC 2.7.4.6
   ATP + dTDP <=> ADP + dTTP  (vegetative cell cytoplasm)
   Genes: alr3402

24. ATP:CMP phosphotransferase (R01665), EC 2.7.4.14
   ATP + dCMP <=> ADP + dCDP  (vegetative cell cytoplasm)
   Genes: alr2936

25. ATP:nucleoside-diphosphate phosphatransferase (R02326), EC 2.7.4.6
   ATP + dCDP <=> ADP + dCTP  (vegetative cell cytoplasm)
   Genes: alr3402

26. dCTP aminohydrolase (R02325), EC 3.5.4.13
   H2O + dCTP => NH3 + dUTP  (vegetative cell cytoplasm)
   Genes: all0066

27. Carbon-dioxide:L-glutamine amido-ligase (ADP-forming, (R00575), EC 2.1.3.2, 3.5.2.3, 6.3.5.5
   H+ + 2 ATP + H2O + L-Glutamine + Bicarbonate => 2 ADP + Pi + L-Glutamate + Carbamoyl phosphate  (vegetative cell cytoplasm)
   Genes: alr1155 and alr3809

28. Carbamoyl-phosphate:L-aspartate carbamoyltransferase (R01397), EC 2.1.3.2, 3.5.2.3, 6.3.5.5
   L-Aspartate + Carbamoyl phosphate <=> Pi + N-Carbamoyl-L-aspartate  (vegetative cell cytoplasm)
   Genes: all1681

29. (S)-Dihydroorotate amidohydrolase (R01993), EC 2.1.3.2, 3.5.2.3, 6.3.5.5
   H2O + (S)-Dihydroorotate <=> N-Carbamoyl-L-aspartate  (vegetative cell cytoplasm)
   Genes: all2303 or alr3339

30. Orotidine-5'-phosphate carboxy-lyase (R00965), EC 2.4.2.10, 4.1.1.23
   Orotidine 5'-phosphate => CO2 + UMP  (vegetative cell cytoplasm)
   Genes: alr2945 or alr2983

31. 2'-Deoxycytidine 5'-monophosphate phosphohydrolase (R01664), EC 3.1.3.5
   H2O + dCMP <=> Pi + Deoxycytidine  (vegetative cell cytoplasm)
   Genes: alr3139 or alr4846

32. (S)-Dihydroorotate:oxygen oxidoreductase (R01867), EC 1.3.98.1
   Fumarate + (S)-Dihydroorotate => Succinate + Orotate  (vegetative cell cytoplasm)
   Genes: all4272 or alr1912

33. (S)-dihydroorotate:quinone oxidoreductase (R01868m1), EC 1.3.5.2
   (S)-Dihydroorotate [vegetative cell cytoplasm] + Plastoquinone-9 [vegetative cell thylakoid] => Orotate [vegetative cell cytoplasm] + Plastoquinol-9 [vegetative cell thylakoid]
   Genes: all4272

34. (S)-dihydroorotate:quinone oxidoreductase (R01868m2), EC 1.3.5.2
   (S)-Dihydroorotate [vegetative cell cytoplasm] + Plastoquinone-9 [vegetative cell cytoplasmic membrane] => Orotate [vegetative cell cytoplasm] + Plastoquinol-9 [vegetative cell cytoplasmic membrane]
   Genes: all4272

Genes: alr3402, alr1207, alr2936, alr3139, alr4846, all0066, alr5000, alr1155, alr3809, all5088, alr0512, alr2945, alr2983, all2063, alr2083, all3284, all1681, all4272, alr1912, all2303, alr3339, all0737, all4510, alr2204, all4035, all4708, alr0515